One subsystem of AGORA2 Staphylococcus aureus M0780, a genome-scale metabolic model of Staphylococcus aureus M0780, version 2.01: 24 reactions and 18 genes.

reaction | equation | compartment | EC | gene rule | PMID
4-amino-4-deoxychorismate synthase | chorismate + L-glutamine => 4-amino-4-deoxychorismate + L-glutamate | cytosol | 2.6.1.85 | 1158697.3.635_21.peg or 1158697.3.636_22.peg | -
4-aminobenzoate synthase | 4-amino-4-deoxychorismate => 4-Aminobenzoate + proton + Pyruvate | cytosol | 4.1.3.38 | 1158697.3.636_22.peg or 1158697.3.637.peg | -
dihydropteroate synthase | 2-Amino-4-hydroxy-6-hydroxymethyl-7,8-dihydropteridine + 4-Aminobenzoate => Dihydropteroate + Water | cytosol | 2.5.1.15 | U3G_RS06200 | -
dihydrofolate synthase | ATP + Dihydropteroate + L-glutamate => ADP + 7,8-Dihydrofolate + proton + hydrogenphosphate | cytosol | 6.3.2.12 | 1158697.3.1536_11_19.peg | -
dihydrofolate reductase | 7,8-Dihydrofolate + Nicotinamide adenine dinucleotide phosphate <=> Folate + Nicotinamide adenine dinucleotide phosphate - reduced | cytosol | 1.5.1.3 | U3G_RS10525 | -
Dihydrofolate Reductase | 7,8-Dihydrofolate + proton + Nicotinamide adenine dinucleotide phosphate - reduced <=> Nicotinamide adenine dinucleotide phosphate + 5,6,7,8-Tetrahydrofolate | cytosol | 1.5.1.3 | 1158697.3.1298_12.peg | -
TetrahydrofolateL-glutamate gamma-ligase (ADP-forming) | ATP + L-glutamate + 5,6,7,8-Tetrahydrofolate => ADP + proton + hydrogenphosphate + Tetrahydrofolyl-[Glu](2) | cytosol | 6.3.2.17 | 1158697.3.1536_11_19.peg | -
Formate-Tetrahydrofolate Ligase | ATP + Formate + 5,6,7,8-Tetrahydrofolate => 10-Formyltetrahydrofolate + ADP + hydrogenphosphate | cytosol | 6.3.2.17 | U3G_RS11995 | -
Folylpolyglutamate Synthetase (10Fthf) | 10-Formyltetrahydrofolate + ATP + 4 L-glutamate => 10-formyltetrahydrofolate-[Glu](5) + ADP + 3 Water + proton + hydrogenphosphate | cytosol | 6.3.2.17 | U3G_RS11660 and U3G_RS11660 | -
Methenyltetrahydrofolate Cyclohydrolase | Water + 5,10-Methenyltetrahydrofolate <=> 10-Formyltetrahydrofolate + proton | cytosol | 3.5.4.9 | U3G_RS11995 or (U3G_RS08725 and U3G_RS08725) | -
dihydropteroate synthase | 2-Amino-4-hydroxy-6-hydroxymethyl-7,8-dihydropteridine diphosphate + 4-Aminobenzoate => Dihydropteroate + Diphosphate | cytosol | 2.5.1.15 | 1158697.3.437.peg | -
alkaline phosphatase (Dihydroneopterin) | 7,8-dihydroneopterin 3-triphosphate(4-) + 3 Water => Dihydroneopterin + 2 proton + 3 hydrogenphosphate | cytosol | 3.1.3.1 | U3G_RS16790 | -
dihydroneopterin aldolase | Dihydroneopterin => 2-Amino-4-hydroxy-6-hydroxymethyl-7,8-dihydropteridine + glycolaldehyde | cytosol | 4.1.2.25 | 1158697.3.438_7.peg | -
2-amino-4-hydroxy-6-hydroxymethyldihydropteridine diphosphokinase | 2-Amino-4-hydroxy-6-hydroxymethyl-7,8-dihydropteridine + ATP => 2-Amino-4-hydroxy-6-hydroxymethyl-7,8-dihydropteridine diphosphate + AMP + proton | cytosol | 2.7.6.3 | 1158697.3.439.peg | -
Meso-diaminopimelate D-dehydrogenase | meso-2,6-Diaminoheptanedioate + Water + Nicotinamide adenine dinucleotide phosphate <=> proton + L-2-Amino-6-oxopimelate + Nicotinamide adenine dinucleotide phosphate - reduced + Ammonium | cytosol | 1.4.1.16 | 1158697.3.1273.peg | -
Dihydroneopterin triphosphate pyrophosphatase | 7,8-dihydroneopterin 3-triphosphate(4-) + Water => Dihydroneopterin monophosphate + proton + Diphosphate | cytosol | 3.6.1.- | - | -
Dihydroneopterin monophosphate dephosphorylase | Dihydroneopterin monophosphate + Water => Dihydroneopterin + hydrogenphosphate | cytosol | 3.6.1.- | - | -
5-Formethyltetrahydrofolate Cyclo-Ligase | 5-formyltetrahydrofolate(2-) + ATP => ADP + 5,10-Methenyltetrahydrofolate + hydrogenphosphate | cytosol | 6.3.3.2 | U3G_RS11110 | -
Methylenetetrahydrofolate Dehydrogenase (NADP) | 5,10-Methylenetetrahydrofolate + Nicotinamide adenine dinucleotide phosphate <=> 5,10-Methenyltetrahydrofolate + Nicotinamide adenine dinucleotide phosphate - reduced | cytosol | 1.5.1.5 | U3G_RS08725 and U3G_RS08725 | -
methylenetetrahydrofolate reductase NADPH2 | 5-Methyltetrahydrofolate + Nicotinamide adenine dinucleotide phosphate <=> 2 proton + 5,10-Methylenetetrahydrofolate + Nicotinamide adenine dinucleotide phosphate - reduced | cytosol | 1.5.1.20 | U3G_RS05545 | -
GTP 7, 8-8, 9-Dihydrolase | GTP + Water => Formamidopyrimidine nucleoside triphosphate | cytosol | 3.5.4.16 | U3G_RS06520 | -
Formamidopyrimidine Nucleoside Triphosphate 7, 8-8, 9-Dihydrolase | Formamidopyrimidine nucleoside triphosphate + Water => 2,5-Diaminopyrimidine nucleoside triphosphate + Formate + proton | cytosol | 3.5.4.16 | U3G_RS06520 | -
GTP 7, 8-8, 9-Dihydrolase | 2,5-Diaminopyrimidine nucleoside triphosphate => 2,5-Diamino-6-(5-triphosphoryl-3,4-trihydroxy-2-oxopentyl)- amino-4-oxopyrimidine | cytosol | 3.5.4.16 | U3G_RS06520 | -
2-Amino-4-Hydroxy-6- (Erythro-1, 2, 3-Trihydroxypropyl) Dihydropteridine Triphosphate 7, 8-8, 9-Dihydrolase | 7,8-dihydroneopterin 3-triphosphate(4-) + Water => 2,5-Diamino-6-(5-triphosphoryl-3,4-trihydroxy-2-oxopentyl)- amino-4-oxopyrimidine | cytosol | 3.5.4.16 | U3G_RS06520 | -

Genes: 1158697.3.636_22.peg, 1158697.3.637.peg, 1158697.3.635_21.peg, U3G_RS16790, 1158697.3.1273.peg, U3G_RS10525, 1158697.3.1298_12.peg, 1158697.3.1536_11_19.peg, 1158697.3.438_7.peg, U3G_RS06200, 1158697.3.437.peg, U3G_RS11660, U3G_RS11110, U3G_RS11995, 1158697.3.439.peg, U3G_RS05545, U3G_RS08725, U3G_RS06520

Subsystem: Folate metabolism